One subsystem of Path2Models BMID000000142087, a genome-scale metabolic model of Bacillus thuringiensis serovar kurstaki str. HD73: 1 reaction and 6 genes.
The model assigns no subsystems; reactions are grouped by the KEGG pathway of their KEGG reaction, so a group may be only a fragment of its pathway. Arrows are two-way because the pipeline did not curate directions.

- H(+) + malonyl-CoA(5-) + ADP + phosphate ⇌ acetyl-CoA(4-) + ATP + bicarbonate in the intracellular. Acetyl-CoA:carbon-dioxide ligase (ADP-forming) (EC 6.4.1.2), encoded by HD73_3474 or HD73_3475 or HD73_4486 or HD73_4487 or HD73_4895 or HD73_4896. KEGG R00742.

Subsystem: Aflatoxin biosynthesis